Nucleotide interconversion in Bifidobacterium coryneforme DSM 20216
Subsystem of AGORA2 Bifidobacterium coryneforme DSM 20216, a genome-scale metabolic model of Bifidobacterium coryneforme DSM 20216, version 2.01. It holds 35 reactions and 26 genes.

- AMP + ATP ⇌ 2 ADP in the cytosol. Adenylate Kinase (EC 2.7.4.3), encoded by g.244860.CDS.1270.
- Adenosine + ATP → ADP + AMP + H+ in the cytosol. Adenosine Kinase (EC 2.7.1.20, 2.7.1.74), encoded by g.244860.CDS.755.
- ADPribose + H2O → AMP + 2 H+ + alpha-D-Ribose 5-phosphate in the cytosol. ADPribose Diphosphatase (EC 3.6.1.13), encoded by g.244860.CDS.307 or g.244860.CDS.341 or g.244860.CDS.469.
- L-aspartate + GTP + IMP → N6-(1,2-Dicarboxyethyl)-AMP + GDP + 2 H+ + phosphate in the cytosol. Adenylosuccinate Synthase (EC 6.3.4.4), encoded by g.244860.CDS.1147.
- H2O + adenosine 3,5-bismonophosphate(4-) → AMP + phosphate in the cytosol. 3, 5-Bisphosphate Nucleotidase (EC 3.1.3.7, 3.1.3.97), no gene assigned.
- ATP + dGMP ⇌ ADP + dGDP in the cytosol. Deoxyguanylate Kinase (dGMP:ATP) (EC 2.7.4.12, 2.7.4.13, 2.7.4.8), encoded by g.244860.CDS.999 or g.244860.CDS.999.
- Guanosine + H2O → Guanine + D-ribose in the cytosol. Guanosine ribohydrolase (EC 3.2.2.1), encoded by g.244860.CDS.829 or g.244860.CDS.1095.
- H2O + IMP + NAD+ → H+ + NADH + Xanthosine 5-phosphate in the cytosol. IMP Dehydrogenase (EC 1.1.1.205), encoded by g.244860.CDS.1059 or g.244860.CDS.150.
- ATP + L-glutamine + H2O + Xanthosine 5-phosphate → AMP + L-glutamate + GMP + 2 H+ + Diphosphate in the cytosol. GMP Synthase (EC 6.3.5.2), encoded by g.244860.CDS.20 or g.244860.CDS.968.
- ATP + GMP ⇌ ADP + GDP in the cytosol. Guanylate Kinase (GMP:ATP) (EC 2.7.4.8), encoded by g.244860.CDS.999 or g.244860.CDS.999.
- dATP + GMP ⇌ dADP + GDP in the cytosol. guanylate kinase (GMPdATP) (EC 2.7.4.8), encoded by g.244860.CDS.999.
- ATP + dAMP(2-) ⇌ ADP + dADP in the cytosol. ATP:AMP Phosphotransferase Ec:2.7.4.11, encoded by g.244860.CDS.1270.
- H2O + Inosine → Hypoxanthine + D-ribose in the cytosol. Inosine hydrolase (EC 3.2.2.8), encoded by g.244860.CDS.829 or g.244860.CDS.1095.
- ATP + GDP ⇌ ADP + GTP in the cytosol. Nucleoside-Diphosphate Kinase (ATP:GDP) (EC 2.7.4.6), no gene assigned.
- ATP + UDP ⇌ ADP + UTP in the cytosol. Nucleoside-Diphosphate Kinase (ATP:UDP) (EC 2.7.4.6), no gene assigned.
- ATP + Ammonium + UTP → ADP + CTP + 2 H+ + phosphate in the cytosol. CTP Synthase (NH3) (EC 6.3.4.2), encoded by g.244860.CDS.305 or g.244860.CDS.651.
- CTP + H2O + H+ → Ammonium + UTP in the cytosol. dCTP deaminase (EC 3.5.4.13), encoded by g.244860.CDS.1156.
- Reduced thioredoxin + UTP → dUTP + H2O + Oxidized thioredoxin in the cytosol. ribonucleoside-triphosphate reductase (UTP) (EC 1.17.4.2), encoded by g.244860.CDS.835.
- CTP + Reduced thioredoxin → dCTP + H2O + Oxidized thioredoxin in the cytosol. ribonucleoside-triphosphate reductase (CTP) (EC 1.17.4.2), encoded by g.244860.CDS.835.
- dCTP + H2O + H+ → dUTP + Ammonium in the cytosol. dCTP deaminase (EC 3.5.4.13), encoded by g.244860.CDS.1156.
- ADP + Reduced thioredoxin → dADP + H2O + Oxidized thioredoxin in the cytosol. Ribonucleoside-Diphosphate Reductase (ADP) (EC 1.17.4.1), encoded by (g.244860.CDS.1045 or g.244860.CDS.1101) and g.244860.CDS.1411 and (g.244860.CDS.1268 or g.244860.CDS.1387).
- GDP + Reduced thioredoxin → dGDP + H2O + Oxidized thioredoxin in the cytosol. Ribonucleoside-Diphosphate Reductase (GDP) (EC 1.17.4.1), encoded by (g.244860.CDS.1387 or g.244860.CDS.1268) and (g.244860.CDS.1045 or g.244860.CDS.1101) and g.244860.CDS.1411.
- CDP + Reduced thioredoxin → dCDP + H2O + Oxidized thioredoxin in the cytosol. Ribonucleoside-Diphosphate Reductase (CDP) (EC 1.17.4.1), encoded by (g.244860.CDS.1387 or g.244860.CDS.1268) and (g.244860.CDS.1101 or g.244860.CDS.1045) and g.244860.CDS.1411.
- Reduced thioredoxin + UDP → dUDP + H2O + Oxidized thioredoxin in the cytosol. Ribonucleoside-Diphosphate Reductase (UDP) (EC 1.17.4.1), encoded by (g.244860.CDS.1045 or g.244860.CDS.1101) and g.244860.CDS.1411 and (g.244860.CDS.1268 or g.244860.CDS.1387).
- ATP + dUMP ⇌ ADP + dUDP in the cytosol. ATP:dUMP Phosphotransferase (EC 3.2.1.18), encoded by g.244860.CDS.999.
- ATP + Reduced thioredoxin → dATP + H2O + Oxidized thioredoxin in the cytosol. ribonucleoside-triphosphate reductase (ATP) (EC 1.17.4.2), encoded by g.244860.CDS.835.
- GTP + Reduced thioredoxin → dGTP + H2O + Oxidized thioredoxin in the cytosol. ribonucleoside-triphosphate reductase (GTP) (EC 1.17.4.2), encoded by g.244860.CDS.835.
- dGTP + H2O → Deoxyguanosine + triphosphate(5-) in the cytosol. Nucleoside triphosphate tripolyhydrolase (EC 3.1.5.1), encoded by g.244860.CDS.1119.
- AMP + triphosphate(5-) ⇌ ADP + Diphosphate in the cytosol. adenylate kinase (Inorganic triphosphate) (EC 2.7.4.3), encoded by g.244860.CDS.1270.
- dUMP + 5,10-Methylenetetrahydrofolate → 7,8-Dihydrofolate + dTMP in the cytosol. Thymidylate Synthase (EC 2.1.1.45), encoded by g.244860.CDS.1142.
- ATP + dTMP → ADP + dTDP in the cytosol. DTMP Kinase (EC 2.7.4.12, 2.7.4.13, 2.7.4.9), encoded by g.244860.CDS.1113.
- ATP + dTDP ⇌ ADP + dTTP in the cytosol. Nucleoside-Diphosphate Kinase (ATP:dTDP) (EC 2.7.4.6), no gene assigned.
- ATP + UMP ⇌ ADP + UDP in the cytosol. UMP Kinase (EC 2.7.4.14, 2.7.4.22, 2.7.4.4), encoded by g.244860.CDS.1270 or g.244860.CDS.999.
- Guanosine + H2O + H+ ⇌ Ammonium + xanthosine in the cytosol. Guanosine Aminohydrolase (EC 3.5.4.15), encoded by g.244860.CDS.98.
- H2O + xanthosine → D-ribose + Xanthine in the cytosol. Xanthosine hydrolase (EC 3.2.2.8), encoded by g.244860.CDS.1095 or g.244860.CDS.829.